Result_Synechocystis_iJN678 (ankueken/SCC): Lysine metabolism
Organism: Synechocystis sp. PCC 6803
11 reactions and 10 genes.

reaction | equation | compartment | EC | gene rule | PMID
homoserine dehydrogenase (NADH) | NAD+ + L-Homoserine <=> H+ + NADH + L-Aspartate 4-semialdehyde | cytosol | 1.1.1.3 | sll0455 | -
dihydrodipicolinate synthase | Pyruvate + L-Aspartate 4-semialdehyde => H+ + 2 H2O + 2,3-Dihydrodipicolinate | cytosol | 4.2.1.52 | slr0550 | -
dihydrodipicolinate reductase (NADPH) | H+ + NADPH + 2,3-Dihydrodipicolinate => NADP+ + 2,3,4,5-Tetrahydrodipicolinate | cytosol | 1.3.1.26 | sll1058 | -
tetrahydrodipicolinate succinylase | H2O + 2,3,4,5-Tetrahydrodipicolinate + Succinyl-CoA => CoA + N-Succinyl-2-L-amino-6-oxoheptanedioate | cytosol | 2.3.1.117 | - | -
succinyldiaminopimelate transaminase | 2-Oxoglutarate + N-Succinyl-LL-2,6-diaminoheptanedioate <=> L-Glutamate + N-Succinyl-2-L-amino-6-oxoheptanedioate | cytosol | 2.6.1.17 | (sll0006) or (sll0938) | -
ornithine carbamoyltransferase | Carbamoyl phosphate + Ornithine <=> H+ + Phosphate + L-Citrulline | cytosol | 2.1.3.3 | sll0902 | -
succinyl-diaminopimelate desuccinylase | H2O + N-Succinyl-LL-2,6-diaminoheptanedioate => LL-2,6-Diaminoheptanedioate + Succinate | cytosol | 3.5.1.18 | - | -
diaminopimelate epimerase | LL-2,6-Diaminoheptanedioate <=> meso-2,6-Diaminoheptanedioate | cytosol | 5.1.1.7 | slr1665 | -
diaminopimelate decarboxylase | H+ + meso-2,6-Diaminoheptanedioate => CO2 + L-Lysine | cytosol | 4.1.1.20 | sll0504 | -
lysine decarboxylase | H+ + L-Lysine => CO2 + 1,5-Diaminopentane | cytosol | 4.1.1.18 | sll1683 | -
Lysyl-tRNA synthetase | ATP + L-Lysine + tRNA(Lys) => Diphosphate + AMP + L-Lysine-tRNA (Lys) | cytosol | 6.1.1.6 | slr1550 | -